Gut microbiome atlas model msp_1107: Phenylalanine, tyrosine and tryptophan biosynthesis
Organism: [Bacteroides] sp. CAG:1060 (metagenomic species pangenome msp_1107)
15 reactions.
The model file names no subsystems; reactions are grouped by the subsystem or pathway that their identifiers have in BiGG, VMH, KEGG or MetaCyc, so a group may be only a fragment of its pathway.

- L-Serine + indol => H2O + L-Tryptophan in the cytosol. L-Serine hydro-lyase (adding indoleglycerol-phosphate) (EC 4.2.1.20), no gene assigned.
- H+ + Pretyrosine => H2O + CO2 + L-Phenylalanine in the cytosol. L-Arogenate hydro-lyase (decarboxylating) (EC 4.2.1.51, 4.2.1.91), no gene assigned.
- H2O + Phosphoenolpyruvate + D-Erythrose4-phosphate => Phosphate + H+ + DAHP in the cytosol. Phosphoenolpyruvate:D-erythrose-4-phosphate (EC 2.5.1.54, 4.1.2.15), no gene assigned.
- DAHP => Phosphate + H+ + 5-Dehydroquinate in the cytosol. 2-Dehydro-3-deoxy-D-arabino-heptonate 7-phosphate phosphate-lyase (EC 4.2.3.4, 4.6.1.3), no gene assigned.
- 5-Dehydroquinate => H2O + 3-Dehydroshikimate in the cytosol. 3-Dehydroquinate hydro-lyase (EC 4.2.1.10), no gene assigned.
- NADP + Shikimate <=> NADPH + H+ + 3-Dehydroshikimate in the cytosol. Shikimate:NADP+ 5-oxidoreductase (EC 1.1.1.25, 1.1.1.282), no gene assigned.
- Glyceraldehyde3-phosphate + indol => Indoleglycerol phosphate in the cytosol. (1S,2R)-1-C-(indol-3-yl)glycerol 3-phosphate (EC 4.1.2.8, 4.2.1.20), no gene assigned.
- ATP + Shikimate => ADP + 3-phosphoshikimate in the cytosol. ATP:shikimate 3-phosphotransferase (EC 2.7.1.71), no gene assigned.
- Phosphoenolpyruvate + 3-phosphoshikimate <=> Phosphate + H+ + 5-O--1-Carboxyvinyl-3-phosphoshikimate in the cytosol. Phosphoenolpyruvate:3-phosphoshikimate (EC 2.5.1.19), no gene assigned.
- 5-O--1-Carboxyvinyl-3-phosphoshikimate => Phosphate + H+ + Chorismate in the cytosol. 5-O-(1-Carboxyvinyl)-3-phosphoshikimate phosphate-lyase (EC 4.2.3.5), no gene assigned.
- NH3 + Chorismate => H2O + Pyruvate + H+ + Anthranilate in the cytosol. Chorismate pyruvate-lyase (amino-accepting) (EC 4.1.3.27), no gene assigned.
- L-Glutamine + Chorismate => Pyruvate + L-Glutamate + H+ + Anthranilate in the cytosol. Chorismate pyruvate-lyase (amino-accepting) (EC 4.1.3.27), no gene assigned.
- Chorismate => Prephenate in the cytosol. Chorismate pyruvatemutase (EC 5.4.99.5), no gene assigned.
- H+ + Prephenate => H2O + CO2 + Phenylpyruvate in the cytosol. Prephenate hydro-lyase (decarboxylating) (EC 4.2.1.51, 4.2.1.91), no gene assigned.
- NAD + Prephenate => NADH + CO2 + p-hydroxyphenylpyruvate in the cytosol. Prephenate:NAD+ oxidoreductase(decarboxylating) (EC 1.3.1.12, 1.3.1.43, 1.3.1.52), no gene assigned.